One subsystem of miBC2022_Anaerotardibacter_muris_CLA_AA_M13-draft (thh32/MiMiC2), a genome-scale metabolic model of an organism or community that the file does not name: 7 reactions and 2 genes.

- H2O + GTP → 2 H+ + Formate + 7,8-Dihydroneopterin 3'-triphosphate in the cytosol. GTP 7,8-8,9-dihydrolase (EC 3.5.4.16), encoded by NODE_5_length_169996_cov_67.907809_53713_53159. KEGG R00424; MetaNetX MNXR100453.
- H2O + Formamidopyrimidine nucleoside triphosphate ⇌ H+ + Formate + 2,5-Diaminopyrimidine nucleoside triphosphate in the cytosol. formamidopyrimidine nucleoside triphosphate amidohydrolase (EC 3.5.4.16), encoded by NODE_5_length_169996_cov_67.907809_53713_53159. MetaNetX MNXR105382.
- 2,5-Diaminopyrimidine nucleoside triphosphate ⇌ 2,5-Diamino-6-(5'-triphosphoryl-3',4'-trihydroxy-2'-oxopentyl)- amino-4-oxopyrimidine in the cytosol. 2,5-Diaminopyrimidine nucleoside triphosphate mutase (EC 3.5.4.16), encoded by NODE_5_length_169996_cov_67.907809_53713_53159. KEGG R05048; MetaNetX MNXR105383.
- 2,5-Diamino-6-(5'-triphosphoryl-3',4'-trihydroxy-2'-oxopentyl)- amino-4-oxopyrimidine → H2O + 7,8-Dihydroneopterin 3'-triphosphate in the cytosol. 2-Amino-4-hydroxy-6-(erythro-1,2,3-trihydroxypropyl) dihydropteridine triphosphate hydrolase (EC 3.5.4.16), encoded by NODE_5_length_169996_cov_67.907809_53713_53159. KEGG R04639; MetaNetX MNXR105370.
- H2O + GTP → H+ + Formamidopyrimidine nucleoside triphosphate in the cytosol. GTP 8,9-hydrolase (EC 3.5.4.16), encoded by NODE_5_length_169996_cov_67.907809_53713_53159. MetaNetX MNXR105308.
- ATP + L-Glutamate + 10-Formyltetrahydrofolate → H+ + ADP + Phosphate + 10-Formyl-THF-L-glutamate in the cytosol. 10-Formyltetrahydrofolate:L-glutamate ligase (ADP-forming) (EC 6.3.2.12), encoded by NODE_2_length_297936_cov_54.711142_6748_5594. MetaNetX MNXR107108.
- ATP + L-Glutamate + Dihydropteroate → H+ + ADP + Phosphate + Dihydrofolate in the cytosol. 7,8-dihydropteroate:L-glutamate ligase (ADP-forming) (EC 6.3.2.12), encoded by NODE_2_length_297936_cov_54.711142_6748_5594. MetaNetX MNXR97403.

Genes: NODE_5_length_169996_cov_67.907809_53713_53159, NODE_2_length_297936_cov_54.711142_6748_5594

Subsystem: FOLATE-SYN-GS1